filtered-Reactions.tbl (DriesClose/Validation-PaRMMoSaHN): thiamine salvage IV (yeast)
Organism: an organism or community that the file does not name
8 reactions and 4 genes.

1. ATP:thiamine diphosphotransferase, EC 2.7.6.2
   ATP + Thiamin -> H+ + TPP + AMP  (cytosol)

2. ATP:thiamine-diphosphate phosphotransferase, EC 2.7.6.2
   TPP + ATP -> ADP + Thiamin triphosphate  (cytosol)

3. Thiamin hydrolase, EC 3.5.99.2
   H2O + Thiamin -> H+ + Toxopyrimidine + 4-Methyl-5--2-hydroxyethyl-thiazole  (cytosol)
   Genes: KDHFCO_10160

4. ATP:4-amino-5-hydroxymethyl-2-methylpyrimidine 5-phosphotransferase, EC 2.7.1.49
   ATP + Toxopyrimidine -> H+ + ADP + 4-Amino-5-phosphomethyl-2-methylpyrimidine  (cytosol)
   Genes: KDHFCO_06345

5. ATP:4-amino-2-methyl-5-phosphomethylpyrimidine phosphotransferase, EC 2.7.4.7
   H+ + ATP + 4-Amino-5-phosphomethyl-2-methylpyrimidine <-> ADP + 4-Amino-2-methyl-5-diphosphomethylpyrimidine  (cytosol)
   Genes: KDHFCO_06345

6. 2-methyl-4-amino-5-hydroxymethylpyrimidine-diphosphate:4-methyl-5-(2-phosphoethyl)-thiazole 2-methyl-4-aminopyridine-5-methenyltransferase, EC 2.5.1.3
   4-Methyl-5--2-phosphoethyl-thiazole + 4-Amino-2-methyl-5-diphosphomethylpyrimidine -> PPi + Thiamine phosphate  (cytosol)
   Genes: KDHFCO_06350

7. thiamine-phosphate diphosphorylase, EC 2.5.1.3
   H+ + 4-Amino-2-methyl-5-diphosphomethylpyrimidine + 2-(2-Carboxy-4-methylthiazol-5-yl)ethyl phosphate -> PPi + CO2 + Thiamine phosphate  (cytosol)
   Genes: KDHFCO_06350

8. ATP:4-methyl-5-(2-hydroxyethyl)-thiazole 2-phosphotransferase, EC 2.7.1.50
   ATP + 4-Methyl-5--2-hydroxyethyl-thiazole -> H+ + ADP + 4-Methyl-5--2-phosphoethyl-thiazole  (cytosol)
   Genes: KDHFCO_06340